GCF_001421965 (apachecolab/GEM-Generation-Pipeline): Glyoxylate Metabolism
Organism: an organism or community that the file does not name
4 reactions and 3 genes.
The model file names no subsystems; reactions are grouped by the subsystem or pathway that their identifiers have in BiGG, VMH, KEGG or MetaCyc, so a group may be only a fragment of its pathway.

- Dehydroglycine + H2O + H+ -> Glyoxylate + Ammonium in the cytosol. Dehydroglycine Hydratase, spontaneous (no gene).
- 2 Glyoxylate + H+ -> 2-Hydroxy-3-oxopropanoate + CO2 in the cytosol. Glyoxalate carboligase (EC 4.1.1.47), encoded by WP_055996557.1.
- Glyoxylate + H+ + NADH -> Glycolate + NAD+ in the cytosol. Glycolate dehydrogenase (NAD) (EC 1.1.1.26, 1.1.1.29, 1.1.1.79), encoded by WP_055998301.1 or WP_056004179.1.
- Glyoxylate + H+ + NADPH -> Glycolate + NADP+ in the cytosol. Glycolate dehydrogenase (NADP) (EC 1.1.1.79), encoded by WP_055998301.1 or WP_056004179.1.